Cardiolipin Biosynthesis CL(10:0/14:0/19:0/i-22:0) (PW179254)

Organism: Homo sapiens
Category: Metabolic

Description:
Cardiolipin (CL) is an important component of the inner mitochondrial membrane where it constitutes about 20% of the total lipid composition. It is essential for the optimal function of numerous enzymes that are involved in mitochondrial energy metabolism (Wikipedia). Cardiolipin biosynthesis occurs mainly in the mitochondria, but there also exists an alternative synthesis route for CDP-diacylglycerol that takes place in the endoplasmic reticulum. This second route may supplement this pathway. All membrane-localized enzymes are coloured dark green in the image. First, dihydroxyacetone phosphate (or glycerone phosphate) from glycolysis is used by the cytosolic enzyme glycerol-3-phosphate dehydrogenase [NAD(+)] to synthesize sn-glycerol 3-phosphate. Second, the mitochondrial outer membrane enzyme glycerol-3-phosphate acyltransferase esterifies an acyl-group to the sn-1 position of sn-glycerol 3-phosphate to form 1-acyl-sn-glycerol 3-phosphate (lysophosphatidic acid or LPA). Third, the enzyme 1-acyl-sn-glycerol-3-phosphate acyltransferase converts LPA into phosphatidic acid (PA or 1,2-diacyl-sn-glycerol 3-phosphate) by esterifying an acyl-group to the sn-2 position of the glycerol backbone. PA is then transferred to the inner mitochondrial membrane to continue cardiolipin synthesis. Fourth, magnesium-dependent phosphatidate cytidylyltransferase catalyzes the conversion of PA into CDP-diacylglycerol. Fifth, CDP-diacylglycerol--glycerol-3-phosphate 3-phosphatidyltransferase synthesizes phosphatidylglycerophosphate (PGP). Sixth, phosphatidylglycerophosphatase and protein-tyrosine phosphatase dephosphorylates PGP to form phosphatidylglycerol (PG). Last, cardiolipin synthase catalyzes the synthesis of cardiolipin by transferring a phosphatidyl group from a second CDP-diacylglycerol to PG. It requires a divalent metal cation cofactor.

References:
PMID 16678169, PMID 21173190, PMID 22409430, PMID 18238778